blankName (QuantitativeBiology/ai-hackathon-humangem): Fatty acid oxidation (part 2 of 3)
Organism: Homo sapiens
441 reactions and 70 genes.

153. Fatty Acid Beta Oxidation (C18:4->C16:4), Mitochondrial (MAR05365)
   (6Z,9Z,12Z,15Z)-octadecatetraenoyl-CoA + CoA + FAD + H2O + NAD+ → acetyl-CoA + FADH2 + H+ + NADH + 4,7,10,13-Hexadecatetraenoyl Coenzyme A  (mitochondria)
   Genes: ACADVL and HADHA and HADHB
   Evidence: PMID 20195903, 20490924, 17143551

154. Fatty Acid Beta Oxidation (C16:4->C16:5), Mitochondrial (MAR05298)
   FAD + 4,7,10,13-Hexadecatetraenoyl Coenzyme A → FADH2 + 2,4,7,10,13-Hexadecapentaenoyl Coenzyme A  (mitochondria)
   Genes: ACADVL
   Evidence: PMID 17374501

155. Fatty Acid Beta Oxidation (C16:5->C16:4), Mitochondrial (MAR05312)
   H+ + NADPH + 2,4,7,10,13-Hexadecapentaenoyl Coenzyme A → NADP+ + 3,7,10,13-Hexadecatetraenoyl Coenzyme A  (mitochondria)
   Genes: DECR1
   Evidence: PMID 7818482

156. Isomerization (C16:4), Mitochondrial (MAR05306)
   3,7,10,13-Hexadecatetraenoyl Coenzyme A → 2,7,10,13-Hexadecatetraenoyl Coenzyme A  (mitochondria)
   Genes: ECI1
   Evidence: PMID 15351645

157. Fatty Acid Beta Oxidation (C16:4->C14:3), Mitochondrial (MAR05242)
   CoA + H2O + NAD+ + 2,7,10,13-Hexadecatetraenoyl Coenzyme A → acetyl-CoA + H+ + NADH + 5,8,11-Tetradecatrienoyl Coenzyme A  (mitochondria)
   Genes: HADHA and HADHB
   Evidence: PMID 20195903, 20490924, 17143551

158. Beta Oxidation of Long Chain Fatty Acid (MAR00930), EC 4.2.1.74
   (7Z,10Z,13Z,16Z)-docosatetraenoyl-CoA + CoA + FAD + H2O + NAD+ → acetyl-CoA + arachidonyl-CoA + FADH2 + H+ + NADH  (mitochondria)
   Genes: ACADM or ACADS
   MetaNetX MNXR99349

159. Beta Oxidation of Long Chain Fatty Acid (MAR00916), EC 1.3.99.3
   arachidonyl-CoA + 9 CoA + 5 FAD + 9 H2O + 9 NAD+ → 10 acetyl-CoA + 5 FADH2 + 9 H+ + 9 NADH  (mitochondria)
   Genes: ACADM or ACADS
   Evidence: PMID 2565344, 3035565
   MetaNetX MNXR99340

160. Acyl Coenzyme A Oxidase (MAR03366), EC 1.3.3.6
   arachidonyl-CoA + O2 → 2-trans-cis,cis,cis,cis-4,8,11,14-eicosapentaenoyl-CoA + H2O2  (mitochondria)
   Genes: ACOX1
   Evidence: PMID 10407780, 7775433

161. Beta Oxidation of Long Chain Fatty Acid (MAR00970), EC 4.2.1.74
   (4Z,7Z,10Z,13Z,16Z,19Z)-docosahexaenoyl-CoA + CoA + H2O + NAD+ → (5Z,8Z,11Z,14Z,17Z)-eicosapentaenoyl-CoA + acetyl-CoA + H+ + NADH  (mitochondria)
   Genes: (ACADL and ECI1 and ECH1 and DECR1 and HADHA and HADHB) or (ACADL and ECI2 and ECH1 and DECR1 and HADHA and HADHB) or (ACAD9 and ECI1 and ECH1 and DECR1 and HADHA and HADHB) or (ACAD9 and ECI2 and ECH1 and DECR1 and HADHA and HADHB)
   Evidence: PMID 2565344, 3035565
   MetaNetX MNXR99356

162. Beta Oxidation of Fatty Acid (MAR00923), EC 4.2.1.74
   (5Z,8Z,11Z,14Z,17Z)-eicosapentaenoyl-CoA + CoA + H2O + NAD+ → (6Z,9Z,12Z,15Z)-octadecatetraenoyl-CoA + acetyl-CoA + H+ + NADH  (mitochondria)
   Genes: ACADM or ACADS
   MetaNetX MNXR99344

163. Beta Oxidation of Long Chain Fatty Acid (MAR00975), EC 4.2.1.74
   (15Z)-tetracosenoyl-CoA + 3 CoA + 3 FAD + 3 H2O + 3 NAD+ → 3 acetyl-CoA + 3 FADH2 + 3 H+ + 3 NADH + oleoyl-CoA  (peroxisome)
   Genes: (ACAA1 and HSD17B4 and ACOX1) or (ACAA1 and EHHADH and ACOX1)
   MetaNetX MNXR99361

164. Beta Oxidation of Long Chain Fatty Acid (MAR00977), EC 4.2.1.74
   (9Z,12Z,15Z,18Z)-tetracosatetraenoyl-CoA + CoA + FAD + H2O + NAD+ → acetyl-CoA + FADH2 + H+ + NADH + (7Z,10Z,13Z,16Z)-docosatetraenoyl-CoA  (peroxisome)
   Genes: (ACAA1 and HSD17B4 and ACOX1) or (ACAA1 and EHHADH and ACOX1)
   MetaNetX MNXR99363

165. Beta Oxidation of Long Chain Fatty Acid (MAR00978), EC 4.2.1.74
   (9Z,12Z,15Z,18Z,21Z)-tetracosapentaenoyl-CoA + CoA + FAD + H2O + NAD+ → acetyl-CoA + FADH2 + H+ + NADH + (7Z,10Z,13Z,16Z,19Z)-docosapentaenoyl-CoA  (peroxisome)
   Genes: (ACAA1 and HSD17B4 and ACOX1) or (ACAA1 and EHHADH and ACOX1)
   MetaNetX MNXR99364

166. Beta Oxidation of Long Chain Fatty Acid (MAR00982), EC 4.2.1.74
   (6Z,9Z,12Z,15Z,18Z)-tetracosapentaenoyl-CoA + CoA + FAD + H2O + NAD+ → (4Z,7Z,10Z,13Z,16Z)-docosapentaenoyl-CoA + acetyl-CoA + FADH2 + H+ + NADH  (peroxisome)
   Genes: (ACAA1 and HSD17B4 and ACOX1) or (ACAA1 and EHHADH and ACOX1)
   MetaNetX MNXR99365

167. Beta Oxidation of Long Chain Fatty Acid (MAR00968), EC 4.2.1.74
   (4Z,7Z,10Z,13Z,16Z)-docosapentaenoyl-CoA + CoA + FAD + H2O + NAD+ → acetyl-CoA + FADH2 + H+ + NADH + (5Z,8Z,11Z,14Z,17Z)-eicosapentaenoyl-CoA  (peroxisome)
   Genes: (ACAA1 and HSD17B4 and ACOX1) or (ACAA1 and EHHADH and ACOX1)
   MetaNetX MNXR99352

168. Beta Oxidation of Long Chain Fatty Acid (MAR00927), EC 4.2.1.74
   CoA + H2O + NAD+ + (5Z,8Z,11Z,14Z,17Z)-eicosapentaenoyl-CoA → acetyl-CoA + H+ + NADH + (6Z,9Z,12Z,15Z)-octadecatetraenoyl-CoA  (peroxisome)
   Genes: (ACAA1 and EHHADH and ACOX1) or (ACAA1 and HSD17B4 and ACOX1)
   MetaNetX MNXR99344

169. Beta Oxidation of Long Chain Fatty Acid (MAR00833), EC 4.2.1.74
   5 CoA + FAD + 5 H2O + 5 NAD+ + (6Z,9Z,12Z,15Z)-octadecatetraenoyl-CoA → 5 acetyl-CoA + FADH2 + 5 H+ + 5 NADH + octanoyl-CoA  (peroxisome)
   Genes: (ACAA1 and HSD17B4 and ACOX1) or (ACAA1 and EHHADH and ACOX1)
   MetaNetX MNXR99331

170. Fatty Acid Beta Oxidation (C18:4->C16:4), Peroxisomal (MAR05366)
   CoA + FAD + H2O + NAD+ + (6Z,9Z,12Z,15Z)-octadecatetraenoyl-CoA → acetyl-CoA + FADH2 + H+ + NADH + 4,7,10,13-Hexadecatetraenoyl Coenzyme A  (peroxisome)
   Genes: ACAA1 and EHHADH and HSD17B4 and ACOX1
   Evidence: PMID 20558530

171. Fatty Acid Beta Oxidation (C16:4->C16:5), Peroxisomal (MAR05300)
   FAD + 4,7,10,13-Hexadecatetraenoyl Coenzyme A → FADH2 + 2,4,7,10,13-Hexadecapentaenoyl Coenzyme A  (peroxisome)
   Genes: ACOX1
   Evidence: PMID 18536048, 17458872

172. Fatty Acid Beta Oxidation (C16:5->C16:4), Peroxisomal (MAR05321)
   H+ + NADPH + 2,4,7,10,13-Hexadecapentaenoyl Coenzyme A → NADP+ + 3,7,10,13-Hexadecatetraenoyl Coenzyme A  (peroxisome)
   Genes: DECR2
   Evidence: PMID 11514237

173. Isomerization (C16:4), Peroxisomal (MAR05309)
   3,7,10,13-Hexadecatetraenoyl Coenzyme A → 2,7,10,13-Hexadecatetraenoyl Coenzyme A  (peroxisome)
   Genes: EHHADH or ECI2
   Evidence: PMID 1495956, 2303409, 10419495, 3582650

174. Fatty Acid Beta Oxidation (C16:4->C14:3), Peroxisomal (MAR05256)
   CoA + H2O + NAD+ + 2,7,10,13-Hexadecatetraenoyl Coenzyme A → acetyl-CoA + H+ + NADH + 5,8,11-Tetradecatrienoyl Coenzyme A  (peroxisome)
   Genes: ACAA1 and EHHADH and HSD17B4
   Evidence: PMID 7876265, 20558530

175. Fatty Acid Beta Oxidation (C14:3->C12:3), Peroxisomal (MAR05178)
   CoA + FAD + H2O + NAD+ + 5,8,11-Tetradecatrienoyl Coenzyme A → acetyl-CoA + FADH2 + H+ + NADH + 3,6,9-Dodecatrienoyl Coenzyme A  (peroxisome)
   Genes: ACAA1 and EHHADH and HSD17B4 and ACOX1
   Evidence: PMID 20558530

176. Isomerization (C12:3), Peroxisomal (MAR05093)
   3,6,9-Dodecatrienoyl Coenzyme A → 2,6,9-Dodecatrienoyl Coenzyme A  (peroxisome)
   Genes: EHHADH or ECI2
   Evidence: PMID 1495956, 2303409, 10419495, 3582650

177. Fatty Acid Beta Oxidation (C12:3->C10:2), Peroxisomal (MAR05086)
   CoA + H2O + NAD+ + 2,6,9-Dodecatrienoyl Coenzyme A → acetyl-CoA + H+ + NADH + 4,7-Decadienoyl Coenzyme A  (peroxisome)
   Genes: ACAA1 and EHHADH and HSD17B4
   Evidence: PMID 20558530, 20064629

178. Fatty Acid Beta Oxidation (C10:2->C10:3), Peroxisomal (MAR04981)
   FAD + 4,7-Decadienoyl Coenzyme A → FADH2 + 2,4,7-Decatrienoyl Coenzyme A  (peroxisome)
   Genes: ACOX1
   Evidence: PMID 18536048, 17458872

179. Fatty Acid Beta Oxidation (C10:3->C10:2), Peroxisomal (MAR05017)
   H+ + NADPH + 2,4,7-Decatrienoyl Coenzyme A → NADP+ + 3,7-Decadienoyl Coenzyme A  (peroxisome)
   Genes: DECR2
   Evidence: PMID 11514237

180. Isomerization (C10:2), Peroxisomal (MAR04991)
   3,7-Decadienoyl Coenzyme A → 2,7-Decadienoyl Coenzyme A  (peroxisome)
   Genes: EHHADH or ECI2
   Evidence: PMID 1495956, 2303409, 10419495, 3582650

181. Fatty Acid Beta Oxidation (C10:2->C8:1), Peroxisomal (MAR04987)
   CoA + H2O + NAD+ + 2,7-Decadienoyl Coenzyme A → acetyl-CoA + H+ + NADH + 5-Octenoyl Coenzyme A  (peroxisome)
   Genes: ACAA1 and EHHADH and HSD17B4
   Evidence: PMID 20558530

182. Fatty Acid Beta Oxidation (C8:1->C6:1), Peroxisomal (MAR06322)
   CoA + FAD + H2O + NAD+ + 5-Octenoyl Coenzyme A → acetyl-CoA + FADH2 + H+ + NADH + 3-Hexenoyl Coenzyme A  (peroxisome)
   Genes: ACAA1 and EHHADH and HSD17B4 and ACOX1
   Evidence: PMID 20558530

183. Isomerization (C6:1), Peroxisomal (MAR06282)
   3-Hexenoyl Coenzyme A → (2E)-hexenoyl-CoA  (peroxisome)
   Genes: EHHADH or ECI2
   Evidence: PMID 1495956, 2303409, 10419495, 3582650

184. Fatty Acid Beta Oxidation (C6:1->C4:0), Peroxisomal (MAR06280)
   (2E)-hexenoyl-CoA + CoA + H2O + NAD+ → acetyl-CoA + butyryl-CoA + H+ + NADH  (peroxisome)
   Genes: ACAA1 and EHHADH and HSD17B4
   Evidence: PMID 20064629

185. Fatty Acid Beta Oxidation (C22:5->C22:6), Peroxisomal (MAR05382)
   (4Z,7Z,10Z,13Z,16Z)-docosapentaenoyl-CoA + FAD → FADH2 + 2,4,7,10,13,16-Docosahexenoyl Coenzyme A  (peroxisome)
   Genes: ACOX1
   Evidence: PMID 18536048, 17458872

186. Fatty Acid Beta Oxidation (C22:6->C22:5), Peroxisomal (MAR05405)
   H+ + NADPH + 2,4,7,10,13,16-Docosahexenoyl Coenzyme A → NADP+ + 3,7,10,13,16-Docosapentenoyl Coenzyme A  (peroxisome)
   Genes: DECR2
   Evidence: PMID 11514237

187. Isomerization (C22:5), Peroxisomal (MAR05402)
   3,7,10,13,16-Docosapentenoyl Coenzyme A → 2,7,10,13,16-Docosapentenoyl Coenzyme A  (peroxisome)
   Genes: EHHADH or ECI2
   Evidence: PMID 1495956, 2303409, 10419495, 3582650

188. Fatty Acid Beta Oxidation (C22:5->C20:4), Peroxisomal (MAR05379)
   CoA + H2O + NAD+ + 2,7,10,13,16-Docosapentenoyl Coenzyme A → acetyl-CoA + H+ + NADH + 5,8,11,14-Eicosatetraenoyl Coenzyme A  (peroxisome)
   Genes: ACAA1 and EHHADH and HSD17B4
   Evidence: PMID 20064629

189. Fatty Acid Beta Oxidation (C20:4->C20:5), Peroxisomal (MAR05374)
   FAD + 5,8,11,14-Eicosatetraenoyl Coenzyme A → FADH2 + 2,5,8,11,14-Eicosapentaenoyl Coenzyme A  (peroxisome)
   Genes: ACOX1
   Evidence: PMID 18536048, 17458872

190. Fatty Acid Beta Oxidation (C20:5->C18:4), Peroxisomal (MAR05375)
   CoA + H2O + NAD+ + 2,5,8,11,14-Eicosapentaenoyl Coenzyme A → acetyl-CoA + H+ + NADH + 3,6,9,12-Octadecatetraenoyl Coenzyme A  (peroxisome)
   Genes: ACAA1 and EHHADH and HSD17B4
   Evidence: PMID 20064629

191. Isomerization (C18:4), Peroxisomal (MAR05368)
   3,6,9,12-Octadecatetraenoyl Coenzyme A → 2,6,9,12-Octadecatetraenoyl Coenzyme A  (peroxisome)
   Genes: EHHADH or ECI2
   Evidence: PMID 1495956, 2303409, 10419495, 3582650

192. Fatty Acid Beta Oxidation (C18:4->C16:3), Peroxisomal (MAR05364)
   CoA + H2O + NAD+ + 2,6,9,12-Octadecatetraenoyl Coenzyme A → acetyl-CoA + H+ + NADH + 4,7,10-Hexadecatrienoyl Coenzyme A  (peroxisome)
   Genes: ACAA1 and EHHADH and HSD17B4
   Evidence: PMID 20064629

193. Fatty Acid Beta Oxidation (C16:3->C16:4), Peroxisomal (MAR05196)
   FAD + 4,7,10-Hexadecatrienoyl Coenzyme A → FADH2 + 2,4,7,10-Hexadecatetraenoyl Coenzyme A  (peroxisome)
   Genes: ACOX1
   Evidence: PMID 18536048, 17458872

194. Fatty Acid Beta Oxidation (C16:4->C16:3), Peroxisomal (MAR05293)
   H+ + NADPH + 2,4,7,10-Hexadecatetraenoyl Coenzyme A → NADP+ + 3,7,10-Hexadecatrienoyl Coenzyme A  (peroxisome)
   Genes: DECR2
   Evidence: PMID 11514237

195. Isomerization (C16:3), Peroxisomal (MAR05235)
   3,7,10-Hexadecatrienoyl Coenzyme A → 2,7,10-Hexadecatrienoyl Coenzyme A  (peroxisome)
   Genes: EHHADH or ECI2
   Evidence: PMID 1495956, 2303409, 10419495, 3582650

196. Fatty Acid Beta Oxidation (C16:3->C14:2), Peroxisomal (MAR05193)
   CoA + H2O + NAD+ + 2,7,10-Hexadecatrienoyl Coenzyme A → acetyl-CoA + H+ + NADH + 5,8-Tetradecadienoyl Coenzyme A  (peroxisome)
   Genes: ACAA1 and EHHADH and HSD17B4
   Evidence: PMID 20558530

197. Fatty Acid Beta Oxidation (C14:2->C12:2), Peroxisomal (MAR05175)
   CoA + FAD + H2O + NAD+ + 5,8-Tetradecadienoyl Coenzyme A → acetyl-CoA + FADH2 + H+ + NADH + 3,6-Dodecadienoyl Coenzyme A  (peroxisome)
   Genes: ACAA1 and EHHADH and HSD17B4 and ACOX1
   Evidence: PMID 20558530

198. Isomerization (C12:2), Peroxisomal (MAR05081)
   3,6-Dodecadienoyl Coenzyme A → 2,6-Dodecadienoyl Coenzyme A  (peroxisome)
   Genes: EHHADH or ECI2
   Evidence: PMID 1495956, 2303409, 10419495, 3582650

199. Fatty Acid Beta Oxidation (C12:2->C10:1), Peroxisomal (MAR06483)
   CoA + H2O + NAD+ + 2,6-Dodecadienoyl Coenzyme A → 4-cis-decenoyl-CoA + acetyl-CoA + H+ + NADH  (peroxisome)
   Genes: ACAA1 and EHHADH and HSD17B4
   Evidence: PMID 20558530

200. MAR02818, EC 1.3.99.13
   4-cis-decenoyl-CoA + FAD → 2-trans-4-cis-decadienoyl-CoA + FADH2  (peroxisome)
   Genes: ACOX3 or ACOX1
   Evidence: PMID 10407780, 11356167, 8973539, 18536048, 17458872

201. Fatty Acid Beta Oxidation (C10:2->C10:1), Peroxisomal (MAR04974)
   2-trans-4-cis-decadienoyl-CoA + H+ + NADPH → NADP+ + trans-3-decenoyl-CoA  (peroxisome)
   Genes: DECR2
   Evidence: PMID 11514237

202. Beta Oxidation of Long Chain Fatty Acid (MAR01001), EC 4.2.1.74
   (6Z,9Z,12Z,15Z,18Z,21Z)-tetracosahexaenoyl-CoA + CoA + FAD + H2O + NAD+ → (4Z,7Z,10Z,13Z,16Z,19Z)-docosahexaenoyl-CoA + acetyl-CoA + FADH2 + H+ + NADH  (peroxisome)
   Genes: (ACAA1 and HSD17B4 and ACOX1) or (ACAA1 and EHHADH and ACOX1)
   MetaNetX MNXR99366

203. Beta Oxidation of Long Chain Fatty Acid (MAR00972), EC 4.2.1.74
   (4Z,7Z,10Z,13Z,16Z,19Z)-docosahexaenoyl-CoA + CoA + H2O + NAD+ → acetyl-CoA + H+ + NADH + (5Z,8Z,11Z,14Z,17Z)-eicosapentaenoyl-CoA  (peroxisome)
   Genes: (ACAA1 and HSD17B4 and ACOX1) or (ACAA1 and EHHADH and ACOX1)
   MetaNetX MNXR99356

204. Beta Oxidation of Long Chain Fatty Acid (MAR01005), EC 4.2.1.74
   CoA + FAD + H2O + hexacosanoyl-CoA + NAD+ → acetyl-CoA + FADH2 + H+ + NADH + tetracosanoyl-CoA  (peroxisome)
   Genes: (ACAA1 and HSD17B4 and ACOX1) or (ACAA1 and EHHADH and ACOX1)
   MetaNetX MNXR99367

205. Beta Oxidation of Long Chain Fatty Acid (MAR00974), EC 4.2.1.74
   2 CoA + 2 FAD + 2 H2O + 2 NAD+ + tetracosanoyl-CoA → 2 acetyl-CoA + eicosanoyl-CoA + 2 FADH2 + 2 H+ + 2 NADH  (peroxisome)
   Genes: (ACAA1 and HSD17B4 and ACOX1) or (ACAA1 and EHHADH and ACOX1)
   MetaNetX MNXR99359

206. Beta Oxidation of Long Chain Fatty Acid (MAR00872), EC 4.2.1.74
   CoA + eicosanoyl-CoA + FAD + H2O + NAD+ → acetyl-CoA + FADH2 + H+ + NADH + stearoyl-CoA  (peroxisome)
   Genes: (ACAA1 and HSD17B4 and ACOX1) or (ACAA1 and EHHADH and ACOX1)
   MetaNetX MNXR99337

207. Beta Oxidation of Long Chain Fatty Acid (MAR00777), EC 2.3.1.16
   CoA + FAD + H2O + NAD+ + stearoyl-CoA → acetyl-CoA + FADH2 + H+ + NADH + palmitoyl-CoA  (peroxisome)
   Genes: (ACAA1 and HSD17B4 and ACOX1) or (ACAA1 and EHHADH and ACOX1)
   MetaNetX MNXR99314

208. Beta Oxidation of Long Chain Fatty Acid (MAR00759), EC 4.2.1.74
   4 CoA + 4 FAD + 4 H2O + 4 NAD+ + palmitoyl-CoA → 4 acetyl-CoA + 4 FADH2 + 4 H+ + 4 NADH + octanoyl-CoA  (peroxisome)
   Genes: (ACAA1 and HSD17B4 and ACOX1) or (ACAA1 and EHHADH and ACOX1)
   MetaNetX MNXR99298

209. Palmitoyl Coenzyme A:L-Carnitine O-Palmitoyltransferase (MAR02121), EC 2.3.1.21
   L-carnitine + palmitoyl-CoA ⇌ CoA + L-palmitoylcarnitine  (peroxisome)
   Genes: CPT1A and CPT2
   Evidence: PMID 1735445, 1988962, 2355017, 6361812, 7892212
   MetaNetX MNXR96384

210. Fatty Acid Beta Oxidation (C16->C14), Peroxisomal (MAR05327)
   CoA + FAD + H2O + NAD+ + palmitoyl-CoA → acetyl-CoA + FADH2 + H+ + myristoyl-CoA + NADH  (peroxisome)
   Genes: ACAA1 and EHHADH and HSD17B4 and ACOX1
   Evidence: PMID 11411544, 7876265
   MetaNetX MNXR99296

211. Fatty Acid Beta Oxidation (C14->C12), Peroxisomal (MAR05180)
   CoA + FAD + H2O + myristoyl-CoA + NAD+ → acetyl-CoA + FADH2 + H+ + lauroyl-CoA + NADH  (peroxisome)
   Genes: ACAA1 and EHHADH and HSD17B4 and ACOX1
   Evidence: PMID 11411544
   MetaNetX MNXR99283

212. Fatty Acid Beta Oxidation (C12->C10), Peroxisomal (MAR05097)
   CoA + FAD + H2O + lauroyl-CoA + NAD+ → acetyl-CoA + decanoyl-CoA + FADH2 + H+ + NADH  (peroxisome)
   Genes: ACAA1 and EHHADH and HSD17B4 and ACOX1
   Evidence: PMID 11411544
   MetaNetX MNXR99274

213. Fatty Acid Beta Oxidation (C10->C8), Peroxisomal (MAR05025)
   CoA + decanoyl-CoA + FAD + H2O + NAD+ → acetyl-CoA + FADH2 + H+ + NADH + octanoyl-CoA  (peroxisome)
   Genes: ACAA1 and EHHADH and HSD17B4 and ACOX1
   Evidence: PMID 11411544
   MetaNetX MNXR99263

214. Fatty Acid Beta Oxidation (C24->C22), Peroxisomal (MAR05431)
   CoA + FAD + H2O + NAD+ + tetracosanoyl-CoA → acetyl-CoA + docosanoyl-CoA + FADH2 + H+ + NADH  (peroxisome)
   Genes: ACAA1 and EHHADH and HSD17B4 and ACOX1
   Evidence: PMID 2117919

215. Fatty Acid Beta Oxidation (C22->C20), Peroxisomal (MAR05421)
   CoA + docosanoyl-CoA + FAD + H2O + NAD+ → acetyl-CoA + eicosanoyl-CoA + FADH2 + H+ + NADH  (peroxisome)
   Genes: ACAA1 and EHHADH and HSD17B4 and ACOX1
   Evidence: PMID 11124748

216. Transport into the Mitochondria (Carnitine) (MAR01441)
   hexacosanoylcarnitine [cytosol] ⇌ hexacosanoylcarnitine [mitochondria]
   Genes: SLC25A20
   MetaNetX MNXR100617

217. Heptadecanoate Transport into the Mitochondria (MAR01452), EC 1.1.1.88
   heptadecanoylcarnitine [cytosol] ⇌ heptadecanoylcarnitine [mitochondria]
   Genes: SLC25A20
   Evidence: PMID 14598172
   MetaNetX MNXR100687

218. Lecithin-Cholesterol Acyltransferase (MAR01475), EC 2.3.1.43
   cholesterol + PC-LD pool → cholesterol-ester pool + 2-lysolecithin pool  (extracellular)
   Genes: LCAT
   Evidence: PMID 11435418, 11966470
   MetaNetX MNXR101020

219. Transport into the Mitochondria (Carnitine) (MAR01482)
   tetracosanoylcarnitine [cytosol] ⇌ tetracosanoylcarnitine [mitochondria]
   Genes: SLC25A20
   MetaNetX MNXR101064

220. Transport into the Mitochondria (Carnitine) (MAR01486), EC 4.4.1.5
   (6Z,9Z)-octadecadienoylcarnitine [cytosol] ⇌ (6Z,9Z)-octadecadienoylcarnitine [mitochondria]
   Genes: SLC25A20
   MetaNetX MNXR101102

221. Transport into the Mitochondria (Carnitine) (MAR01487)
   linoleic-carnitine [cytosol] ⇌ linoleic-carnitine [mitochondria]
   Genes: SLC25A20
   MetaNetX MNXR101106

222. Transport into the Mitochondria (Carnitine) (MAR01492)
   gamma-linolenoylcarnitine [cytosol] ⇌ gamma-linolenoylcarnitine [mitochondria]
   Genes: SLC25A20
   MetaNetX MNXR101113

223. Malonyl Coenzyme A-Acp Transacylase, Mitochondrial (MAR01517), EC 2.3.1.39
   malonyl-CoA + [ACP] ⇌ CoA + malonyl-[ACP]  (mitochondria)
   Genes: MCAT
   Evidence: PMID 12882974
   MetaNetX MNXR101421

224. Transport into the Mitochondria (Carnitine) (MAR01559), EC 1.14.13.39
   (15Z)-tetracosenoylcarnitine [cytosol] ⇌ (15Z)-tetracosenoylcarnitine [mitochondria]
   Genes: SLC25A20
   MetaNetX MNXR102023

225. Transport into the Cytosol from Peroxisome (Carnitine) (MAR01587)
   O-propanoylcarnitine [peroxisome] → O-propanoylcarnitine [cytosol]
   Evidence: PMID 7654220
   MetaNetX MNXR102418

226. Transport into the Mitochondria from Cytosol (Carnitine) (MAR01588)
   O-propanoylcarnitine [cytosol] ⇌ O-propanoylcarnitine [mitochondria]
   Genes: SLC25A20
   Evidence: PMID 7654220
   MetaNetX MNXR102418

227. Pentadecanoate Transport into the Mitochondria (MAR01671), EC 4.2.1.17
   pentadecanoylcarnitine [cytosol] ⇌ pentadecanoylcarnitine [mitochondria]
   Genes: SLC25A20
   Evidence: PMID 14598172
   MetaNetX MNXR103324

228. Peroxisomal Acyl Coenzyme A Thioesterase (MAR01675)
   H2O + (3R)-phytanoyl-CoA → CoA + H+ + (3R)-phytanic acid  (peroxisome)
   Genes: ACOT2
   Evidence: PMID 10944470
   MetaNetX MNXR103328

229. Transport into the Mitochondria (Carnitine) (MAR01721), EC 2.4.99.7
   (6Z,9Z,12Z,15Z)-octadecatetraenoylcarnitine [cytosol] ⇌ (6Z,9Z,12Z,15Z)-octadecatetraenoylcarnitine [mitochondria]
   Genes: SLC25A20
   MetaNetX MNXR104603

230. Transport into the Mitochondria (Carnitine) (MAR01755)
   (9Z,12Z,15Z,18Z,21Z)-tetracosapentaenoylcarnitine [cytosol] ⇌ (9Z,12Z,15Z,18Z,21Z)-tetracosapentaenoylcarnitine [mitochondria]
   Genes: SLC25A20
   MetaNetX MNXR104786

231. Transport into the Mitochondria (Carnitine) (MAR01763), EC 3.6.1.15
   (6Z,9Z,12Z,15Z,18Z)-tetracosapentaenoylcarnitine [cytosol] ⇌ (6Z,9Z,12Z,15Z,18Z)-tetracosapentaenoylcarnitine [mitochondria]
   Genes: SLC25A20
   MetaNetX MNXR104790

232. Transport into the Mitochondria (Carnitine) (MAR01775)
   (9Z,12Z,15Z,18Z)-tetracosatetraenoylcarnitine [cytosol] ⇌ (9Z,12Z,15Z,18Z)-tetracosatetraenoylcarnitine [mitochondria]
   Genes: SLC25A20
   MetaNetX MNXR104794

233. Transport into the Mitochondria (Carnitine) (MAR01799), EC 1.11.1.7
   (5Z,8Z,11Z,14Z,17Z)-eicosapentaenoylcarnitine [cytosol] ⇌ (5Z,8Z,11Z,14Z,17Z)-eicosapentaenoylcarnitine [mitochondria]
   Genes: SLC25A20
   MetaNetX MNXR104904

234. Transport into the Mitochondria (Carnitine) (MAR01814), EC 2.7.1.28
   tetradecenoylcarnitine(5) [cytosol] ⇌ tetradecenoylcarnitine(5) [mitochondria]
   Genes: SLC25A20
   MetaNetX MNXR104751

235. Long-Chain-Fatty-Acid---Coa Ligase (MAR02310), EC 6.2.1.3
   ATP + CoA + palmitolate → AMP + PPi + (2E)-hexadecenoyl-CoA  (endoplasmic reticulum)
   Genes: ACSL4 or ACSL3 or ACSBG2 or SLC27A2 or ACSL1 or ACSL6 or ACSL5
   Evidence: PMID 8584017
   MetaNetX MNXR105452

236. Long-Chain-Fatty-Acid---Coa Ligase (MAR02313), EC 6.2.1.3
   ATP + CoA + 8 H+ + stearidonic acid → AMP + PPi + stearoyl-CoA  (endoplasmic reticulum)
   Genes: ACSL4 or ACSL3 or ACSBG2 or SLC27A2 or ACSL1 or ACSL6 or ACSL5
   Evidence: PMID 8584017

237. Long-Chain-Fatty-Acid---Coa Ligase (MAR02314), EC 6.2.1.3
   ATP + CoA + linolenate → AMP + gamma-linolenoyl-CoA + PPi  (endoplasmic reticulum)
   Genes: ACSL4 or ACSL3 or ACSBG2 or SLC27A2 or ACSL1 or ACSL6 or ACSL5
   Evidence: PMID 8584017
   MetaNetX MNXR105453

238. MAR03393, EC 3.3.2.9
   gamma-linolenoyl-CoA + H+ + malonyl-CoA → CO2 + CoA + 3-oxo-dihomo-gamma-linolenoyl-CoA  (endoplasmic reticulum)
   Genes: ELOVL5 or ELOVL1 or ELOVL6 or ELOVL2
   Evidence: PMID 10970790

239. Long-Chain-Acyl Coenzyme A Dehydrogenase (MAR02381), EC 2.3.1.86
   3-oxooleoyl-CoA + CoA → acetyl-CoA + palmitoleoyl-CoA  (mitochondria)
   Genes: HADHB or ACAA2

240. 3-Hydroxyacyl Coenzyme A Dehydrogenase (MAR02492), EC 1.1.1.35
   NAD+ + (3S)-3-hydroxylinoleoyl-CoA ⇌ H+ + NADH + 3-oxolinoleoyl-CoA  (cytosol)
   Evidence: PMID 7846063
   MetaNetX MNXR103448

241. Long-Chain-Fatty-Acid- Coenzyme A Ligase (MAR02786), EC 6.2.1.3
   ATP + CoA + linoleate → AMP + linoleoyl-CoA + PPi  (mitochondria)
   Genes: ACSL4 or ACSL3 or ACSL1 or ACSL6 or ACSL5
   Evidence: PMID 10479480, 10675551, 11707336, 9784915

242. Beta Oxidation of Fatty Acid (MAR00785), EC 4.2.1.74
   5 CoA + 3 FAD + 5 H2O + linoleoyl-CoA + 5 NAD+ → 5 acetyl-CoA + 3 FADH2 + 5 H+ + 5 NADH + octanoyl-CoA  (mitochondria)
   Genes: ACADM or ACADS
   MetaNetX MNXR99321

243. Fatty Acid Beta Oxidation (C18:2->C18:2Oh), Mitochondrial (MAR05357)
   FAD + H2O + linoleoyl-CoA → FADH2 + 3-Hydroxyoctadecadienoyl Coenzyme A  (mitochondria)
   Genes: ACADVL and HADHA
   Evidence: PMID 9510849

244. Transport of 3-Hydroxyoctadecadienoyl Coenzyme A from Mitochondria into Cytosol (MAR06688)
   3-Hydroxyoctadecadienoyl Coenzyme A [mitochondria] ⇌ 3-Hydroxyoctadecadienoyl Coenzyme A [cytosol]
   Genes: DBI
   Evidence: PMID 20511713, 11859412, 16908521, 8001684

245. Long-Chain-Fatty-Acid- Coenzyme A Ligase (MAR02802), EC 6.2.1.3
   ATP + CoA + linoleate → AMP + linoleoyl-CoA + PPi  (peroxisome)
   Genes: ACSL4 or ACSL3 or SLC27A2 or ACSL1 or ACSL6 or ACSL5
   Evidence: PMID 10479480, 10675551, 11707336, 9784915

246. Palmitoyl Coenzyme A:L-Carnitine O-Palmitoyltransferase (MAR02122), EC 2.3.1.21
   L-carnitine + linoleoyl-CoA → CoA + linoleic-carnitine  (peroxisome)
   Genes: CPT1A and CPT2
   Evidence: PMID 1735445, 1988962, 2355017, 6361812, 7892212
   MetaNetX MNXR101105

247. 3-Hydroxyacyl Coenzyme A Dehydrogenase (MAR02820), EC 1.1.1.35
   NAD+ + (3S)-3-hydroxy-cis,cis-palmito-7,10-dienoyl-CoA ⇌ H+ + NADH + 3-oxo-cis,cis-7,10-hexadecadienoyl-CoA  (cytosol)
   Evidence: PMID 10407780, 7775433
   MetaNetX MNXR103515

248. 3-Hydroxyacyl Coenzyme A Dehydrogenase (MAR02826), EC 1.1.1.35
   NAD+ + 3(S)-hydroxy-(5Z,8Z)-tetradecadienoyl-CoA ⇌ H+ + NADH + 3-oxo-cis,cis-5,8-tetradecadienoyl-CoA  (cytosol)
   Evidence: PMID 11451959
   MetaNetX MNXR103516

249. 3-Hydroxyacyl Coenzyme A Dehydrogenase (MAR02828), EC 1.1.1.35
   NAD+ + (3S)-3-hydroxydodec-cis-6-enoyl-CoA ⇌ H+ + NADH + 3-oxolaur-6-cis-enoyl-CoA  (cytosol)
   Evidence: PMID 11451959
   MetaNetX MNXR103517

250. 3-Hydroxyacyl Coenzyme A Dehydrogenase (MAR03266), EC 1.1.1.35
   NAD+ + (S)-3-hydroxypalmitoleoyl-CoA ⇌ H+ + NADH + 3-oxopalmitoleoyl-CoA  (cytosol)
   Evidence: PMID 11427448, 7923814, 8319713, 9920399
   MetaNetX MNXR103757

251. 3-Hydroxyacyl Coenzyme A Dehydrogenase (MAR03267), EC 1.1.1.35
   NAD+ + cis-(3S)-hydroxytetradec-7-enoyl-CoA ⇌ H+ + NADH + 3-oxomyrist-7-enoyl-CoA  (cytosol)
   Evidence: PMID 11427448, 7923814, 8319713, 9920399
   MetaNetX MNXR103758

252. 3-Hydroxyacyl Coenzyme A Dehydrogenase (MAR03268), EC 1.1.1.35
   NAD+ + 3(S)-3-Hydroxydodecen-(5Z)-Oyl Coenzyme A ⇌ H+ + NADH + 3-Oxolaur-Cis-5-Enoyl Coenzyme A  (cytosol)
   Evidence: PMID 11427448
   MetaNetX MNXR103759

253. Long-Chain-Fatty-Acid- Coenzyme A Ligase (MAR03273), EC 6.2.1.3
   ATP + CoA + palmitolate → AMP + palmitoleoyl-CoA + PPi  (mitochondria)
   Genes: ACSL4 or ACSL3 or ACSL1 or ACSL6 or ACSL5
   Evidence: PMID 10479480, 9784915

254. Long-Chain-Fatty-Acid- Coenzyme A Ligase (MAR03274), EC 6.2.1.3
   ATP + CoA + palmitolate → AMP + palmitoleoyl-CoA + PPi  (peroxisome)
   Genes: ACSL4 or ACSL3 or SLC27A2 or ACSL1 or ACSL6 or ACSL5
   Evidence: PMID 10479480, 9784915

255. MAR03291, EC 1.3.99.3
   FADH2 + Trans,Cis-Dodeca-2,5-Dienoyl Coenzyme A ⇌ (5Z)-dodecenoyl-CoA + FAD  (mitochondria)
   Genes: ACADL or ACADM or ACOX1 or ACADSB
   Evidence: PMID 1047780, 11135616, 8973539

256. MAR03295, EC 1.3.99.3
   FADH2 + Trans,Cis-Dodeca-2,5-Dienoyl Coenzyme A ⇌ (5Z)-dodecenoyl-CoA + FAD  (peroxisome)
   Genes: ACOX3 or ACOX1
   Evidence: PMID 1047780, 11135616, 8973539

257. Enoyl Coenzyme A Hydratase (MAR03297), EC 4.2.1.17
   H2O + Trans,Cis-Dodeca-2,5-Dienoyl Coenzyme A ⇌ 3(S)-3-Hydroxydodecen-(5Z)-Oyl Coenzyme A  (mitochondria)
   Genes: HADHA or ECHS1 or HADHB
   Evidence: PMID 10407780, 7923814, 9568246, 9920399

258. 3-Hydroxyacyl Coenzyme A Dehydrogenase (MAR03269), EC 1.1.1.35
   NAD+ + 3(S)-3-Hydroxydodecen-(5Z)-Oyl Coenzyme A ⇌ H+ + NADH + 3-Oxolaur-Cis-5-Enoyl Coenzyme A  (mitochondria)
   Genes: HADHA or HSD17B10
   Evidence: PMID 11427448

259. Enoyl Coenzyme A Hydratase (MAR03299), EC 4.2.1.17
   H2O + Trans,Cis-Dodeca-2,5-Dienoyl Coenzyme A ⇌ 3(S)-3-Hydroxydodecen-(5Z)-Oyl Coenzyme A  (peroxisome)
   Genes: EHHADH
   Evidence: PMID 10407780, 7923814, 9568246, 9920399

260. 3-Hydroxyacyl Coenzyme A Dehydrogenase (MAR03270), EC 1.1.1.35
   NAD+ + 3(S)-3-Hydroxydodecen-(5Z)-Oyl Coenzyme A ⇌ H+ + NADH + 3-Oxolaur-Cis-5-Enoyl Coenzyme A  (peroxisome)
   Genes: EHHADH or HSD17B4
   Evidence: PMID 11427448

261. Acyl Coenzyme A Oxidase (MAR03371), EC 1.3.3.6
   cis,cis-myristo-5,8-dienoyl-CoA + O2 → H2O2 + trans-2-cis,cis-5,8-tetradecatrienoyl-CoA  (mitochondria)
   Genes: ACOX1
   Evidence: PMID 10407780, 7775433

262. Dodecenoyl Coenzyme A Isomerase (MAR03374), EC 5.3.3.8
   trans-2-cis,cis-5,8-tetradecatrienoyl-CoA ⇌ (3E,5Z,8Z)-Tetradecatrienoyl Coenzyme A  (mitochondria)
   Genes: ECI1 or ECI2
   Evidence: PMID 10407780, 7775433

263. MAR03376, EC 2.3.1.16
   (3E,5Z,8Z)-Tetradecatrienoyl Coenzyme A ⇌ Trans-2-Cis,Cis-4,8-Tetradecatrienoyl Coenzyme A  (mitochondria)
   Genes: ECH1
   Evidence: PMID 10407780, 7775433

264. 2,4-Dienoyl Coenzyme A Reductase (NADPH) (MAR03377), EC 1.3.1.34
   H+ + NADPH + Trans-2-Cis,Cis-4,8-Tetradecatrienoyl Coenzyme A ⇌ NADP+ + Trans-3-Cis-8-Tetradecadienoyl Coenzyme A  (mitochondria)
   Genes: DECR1
   Evidence: PMID 10407780, 7775433

265. Dodecenoyl Coenzyme A Isomerase (MAR03378), EC 5.3.3.8
   Trans-2-Cis-8-Tetradecadienoyl Coenzyme A ⇌ Trans-3-Cis-8-Tetradecadienoyl Coenzyme A  (mitochondria)
   Genes: ECI1 or ECI2
   Evidence: PMID 10407780, 7775433

266. Enoyl Coenzyme A Hydratase (MAR03379), EC 4.2.1.17
   H2O + Trans-2-Cis-8-Tetradecadienoyl Coenzyme A ⇌ (3S)-3-Hydroxy-Cis-8-Tetradecenoyl Coenzyme A  (mitochondria)
   Genes: HADHA or ECHS1 or HADHB
   Evidence: PMID 10407780, 7775433

267. 3-Hydroxyacyl Coenzyme A Dehydrogenase (MAR03380), EC 1.1.1.35
   NAD+ + (3S)-3-Hydroxy-Cis-8-Tetradecenoyl Coenzyme A ⇌ H+ + NADH + 3-Oxo-Cis-8-Tetradecenoyl Coenzyme A  (mitochondria)
   Genes: HADHA or HSD17B10
   Evidence: PMID 10407780, 7775433

268. Phytanate- Coenzyme A Ligase (MAR03388), EC 6.2.1.24
   ATP + CoA + (3S)-phytanic acid → AMP + PPi + 3(S)-Phytanoyl Coenzyme A  (cytosol)
   Evidence: PMID 11356164
   MetaNetX MNXR103785

269. Phytanate- Coenzyme A Ligase (MAR03389), EC 6.2.1.24
   ATP + CoA + (3S)-phytanic acid → AMP + PPi + 3(S)-Phytanoyl Coenzyme A  (peroxisome)
   Genes: SLC27A2
   Evidence: PMID 11356164

270. Phytanoyl Coenzyme A Dioxygenase (MAR03384), EC 1.14.11.18
   AKG + O2 + 3(S)-Phytanoyl Coenzyme A → CO2 + succinate + 3(S)-2-Hydroxyphytanoyl Coenzyme A  (peroxisome)
   Genes: PHYH
   Evidence: PMID 8954107

271. MAR03385, EC 1.2.1.3
   3(S)-2-Hydroxyphytanoyl Coenzyme A ⇌ 2(S)-pristanal + formyl-CoA  (peroxisome)
   Genes: HACL1
   Evidence: PMID 10468558

272. Long-Chain-Aldehyde Dehydrogenase (MAR03386), EC 1.2.1.48
   2(S)-pristanal + H2O + NAD+ ⇌ 2 H+ + NADH + (2S)-pristanic acid  (peroxisome)
   Genes: ALDH3A2
   Evidence: PMID 11356164, 9662422
   MetaNetX MNXR95747

273. Long-Chain-Fatty-Acid- Coenzyme A Ligase (MAR03387), EC 6.2.1.3
   ATP + CoA + (2S)-pristanic acid → (2S)-pristanoyl-CoA + AMP + PPi  (peroxisome)
   Genes: ACSL4 or ACSBG1 or ACOT2 or ACSL3 or ACSBG2 or SLC27A2 or ACSL1 or ACSL6 or ACOT4 or ACSL5
   Evidence: PMID 11060359, 11356164

274. Fatty Acid Activation (C15), Peroxisomal (MAR05183)
   ATP + CoA + (2S)-pristanic acid → AMP + PPi + Pristanoyl Coenzyme A  (peroxisome)
   Genes: SLC27A2
   Evidence: PMID 11591435, 10198260
   MetaNetX MNXR99180

275. Peroxisomal Lumped Long Chain Fatty Acid Oxidation (MAR01600), EC 3.1.4.17
   3 CoA + 2 FAD + 3 H2O + 3 NAD+ + Pristanoyl Coenzyme A → acetyl-CoA + 2 FADH2 + 5 H+ + 3 NADH + 2 propanoyl-CoA + 4,8-Dimethylnonanoyl Coenzyme A  (peroxisome)
   Genes: ACAA1 and ACOX3 and EHHADH and HSD17B4
   Evidence: PMID 11591435, 12814641, 15599942, 1679347, 7487879, 8188243
   MetaNetX MNXR102497

276. Carnitine Dimethyl Nonanoyl Transferase, Revsible, Peroxisomal (MAR00139), EC 2.3.1.7
   L-carnitine + 4,8-Dimethylnonanoyl Coenzyme A ⇌ CoA + 4,8-dimethylnonanoylcarnitine  (peroxisome)
   Genes: CROT or CRAT
   Evidence: PMID 15464416, 7829107
   MetaNetX MNXR96377

277. Peroxisomal Acyl Coenzyme A Thioesterase (MAR01674)
   H2O + Pristanoyl Coenzyme A → CoA + H+ + (2S)-pristanic acid  (peroxisome)
   Genes: ACOT2
   Evidence: PMID 10944470
   MetaNetX MNXR103327

278. Fatty Acid Beta Oxidation (C15Br->C13Br), Peroxisomal (MAR05184)
   CoA + FAD + H2O + NAD+ + Pristanoyl Coenzyme A → 4,8,12-trimethyltridecanoyl-CoA + FADH2 + H+ + NADH + propanoyl-CoA  (peroxisome)
   Genes: ACAA1 and ACOX3 and EHHADH and HSD17B4
   Evidence: PMID 11591435

279. Fatty Acid Beta Oxidation (C13Br->C11Br), Peroxisomal (MAR05108)
   4,8,12-trimethyltridecanoyl-CoA + CoA + FAD + H2O + NAD+ → acetyl-CoA + FADH2 + H+ + NADH + 2,6,10-Trimethyl Undecanoyl Coenzyme A  (peroxisome)
   Genes: ACAA1 and ACOX3 and EHHADH and HSD17B4
   Evidence: PMID 11591435

280. Fatty Acid Beta Oxidation (C11Br->C9Br), Peroxisomal (MAR05028)
   CoA + FAD + H2O + NAD+ + 2,6,10-Trimethyl Undecanoyl Coenzyme A → FADH2 + H+ + NADH + propanoyl-CoA + 4,8-Dimethylnonanoyl Coenzyme A  (peroxisome)
   Genes: ACAA1 and ACOX3 and EHHADH and HSD17B4
   Evidence: PMID 11591435

281. MAR03390, EC 1.14.13.30
   (2R)-pristanic acid + ATP + CoA → AMP + PPi + (2R)-pristanoyl-CoA  (cytosol)
   Evidence: PMID 11356164
   MetaNetX MNXR103786

282. MAR03394, EC 3.3.2.9
   H+ + NADPH + trans-2-cis,cis,cis-8,11,14-eicosatetraenoyl-CoA ⇌ dihomo-gamma-linolenoyl-CoA + NADP+  (endoplasmic reticulum)
   Genes: ELOVL1
   Evidence: PMID 10970790
   MetaNetX MNXR103789

283. MAR03494
   dihomo-gamma-linolenoyl-CoA + H+ + malonyl-CoA → CO2 + CoA + 3-oxo-docosa-cis,cis,cis-10,13,16-trienoyl-CoA  (endoplasmic reticulum)
   Genes: ELOVL5 or ELOVL1 or ELOVL6 or ELOVL2
   Evidence: PMID 10970790

284. MAR03495, EC 6.2.1.3
   H+ + NADPH + 3-oxo-docosa-cis,cis,cis-10,13,16-trienoyl-CoA ⇌ NADP+ + 3(S)-hydroxy-10,13,16-all-cis-docosatrienoyl-CoA  (endoplasmic reticulum)
   Genes: ELOVL1
   Evidence: PMID 10970790

285. MAR03496, EC 1.3.1.70
   3(S)-hydroxy-10,13,16-all-cis-docosatrienoyl-CoA ⇌ H2O + trans,cis,cis,cis-2,10,13,16-docosatetraenoyl-CoA  (endoplasmic reticulum)
   Genes: ELOVL1
   Evidence: PMID 10970790

286. MAR03497, EC 2.3.1.16
   H+ + NADPH + trans,cis,cis,cis-2,10,13,16-docosatetraenoyl-CoA ⇌ 10,13,16-docosatrienoyl-CoA + NADP+  (endoplasmic reticulum)
   Genes: ELOVL1
   Evidence: PMID 10970790

287. MAR03399, EC 3.3.2.9
   (6Z,9Z,12Z,15Z)-octadecatetraenoyl-CoA + H+ + malonyl-CoA → CO2 + CoA + 3-keto-eicosa-8,11,14,17-all-cis-tetraenoyl-CoA  (endoplasmic reticulum)
   Genes: ELOVL5 or ELOVL1 or ELOVL6 or ELOVL2
   Evidence: PMID 10970790

288. MAR03401, EC 3.1.3.59
   H+ + NADPH + 3-keto-eicosa-8,11,14,17-all-cis-tetraenoyl-CoA ⇌ NADP+ + 3(S)-hydroxy-all-cis-8,11,14,17-eicosatetraenoyl-CoA  (endoplasmic reticulum)
   Genes: ELOVL1
   Evidence: PMID 10970790

289. MAR03402
   3(S)-hydroxy-all-cis-8,11,14,17-eicosatetraenoyl-CoA ⇌ H2O + eicosa-(2E,8Z,11Z,14Z,17Z)-pentaenoyl-CoA  (endoplasmic reticulum)
   Genes: ELOVL1
   Evidence: PMID 10970790

290. MAR03395
   H+ + NADPH + eicosa-(2E,8Z,11Z,14Z,17Z)-pentaenoyl-CoA ⇌ (8Z,11Z,14Z,17Z)-eicosatetraenoyl-CoA + NADP+  (endoplasmic reticulum)
   Genes: ELOVL1
   Evidence: PMID 10970790

291. MAR03500
   (8Z,11Z,14Z,17Z)-eicosatetraenoyl-CoA + H+ + malonyl-CoA → CO2 + CoA + 3-oxo-docosa-10,13,16,19-all-cis-tetraenoyl-CoA  (endoplasmic reticulum)
   Genes: ELOVL5 or ELOVL1 or ELOVL6 or ELOVL2
   Evidence: PMID 10970790

292. MAR03502, EC 6.2.1.3
   H+ + NADPH + 3-oxo-docosa-10,13,16,19-all-cis-tetraenoyl-CoA ⇌ NADP+ + 3(S)-hydroxy-docosa-10,13,16,19-all-cis-tetraenoyl-CoA  (endoplasmic reticulum)
   Genes: ELOVL1
   Evidence: PMID 10970790

293. MAR03504
   3(S)-hydroxy-docosa-10,13,16,19-all-cis-tetraenoyl-CoA ⇌ H2O + trans,cis,cis,cis,cis-2,10,13,16,19-docosapentaenoyl-CoA  (endoplasmic reticulum)
   Genes: ELOVL1
   Evidence: PMID 10970790

294. MAR03499, EC 1.1.1.35
   H+ + NADPH + trans,cis,cis,cis,cis-2,10,13,16,19-docosapentaenoyl-CoA ⇌ 10,13,16,19-docosatetraenoyl-CoA + NADP+  (endoplasmic reticulum)
   Genes: ELOVL1
   Evidence: PMID 10970790